Inorganic Ion Transport and Metabolism in an organism or community that the file does not name
Subsystem of SRR9220513.asm1 (Gibbons-Lab/2021_microbiome_course_data), a genome-scale metabolic model of an organism or community that the file does not name. It holds 53 reactions and 61 genes.
The model file names no subsystems; reactions are grouped by the subsystem or pathway that their identifiers have in BiGG, VMH, KEGG or MetaCyc, so a group may be only a fragment of its pathway.

1. Cuprous Oxidase (Cu+1), EC 1.16.3
   4 Cu+ + 4 H+ + O2 -> 4 Copper + 2 H2O  (periplasm)
   Genes: k141_110_17
   Rhea 30083, 30084; MetaNetX MNXR96948

2. Copper (Cu+2) ABC transporter (periplasm), EC 3.6.3.4
   ATP [cytosol] + Copper [cytosol] + H2O [cytosol] -> ADP [cytosol] + Copper [periplasm] + H+ [cytosol] + Phosphate [cytosol]
   Genes: k141_14_20 or k141_14_25 or k141_17_3
   Rhea 10376, 10377; MetaNetX MNXR96950

3. FMNH2-dependent monooxygenase (methanesulfonate), EC 1.14.14.34, 1.14.14.5
   Reduced FMN + Methanesulfonate + O2 -> Formaldehyde + FMN C17H19N4O9P + H2O + H+ + Sulfite  (cytosol)
   Rhea 29307, 29308; KEGG R10206; MetaNetX MNXR99487

4. Iron transport from ferric-dicitrate via ABC system (periplasm)
   ATP [cytosol] + Fe(III)dicitrate [periplasm] + H2O [cytosol] -> ADP [cytosol] + 2 Citrate [cytosol] + Iron (Fe3+) [cytosol] + H+ [cytosol] + Phosphate [cytosol]
   Genes: k141_139_3 or k141_164_65 or k141_190_54 or (k141_190_52 and k141_190_54) or (k141_114_6 and k141_114_7 and k141_114_8)
   MetaNetX MNXR99508

5. Fe-enterobactin transport via ABC system (periplasm), EC 3.6.3.34
   ATP [cytosol] + Fe-enterobactin [periplasm] + H2O [cytosol] -> ADP [cytosol] + Fe-enterobactin [cytosol] + H+ [cytosol] + Phosphate [cytosol]
   Genes: (k141_114_7 and k141_114_8) or (k141_114_6 and k141_114_7 and k141_114_8)
   MetaNetX MNXR99546

6. Fe-enterobactin reduction (Fe(III)-unloading)
   2 Fe-enterobactin + Reduced riboflavin -> 2 Enterochelin + 2 Fe2+ + 2 H+ + Riboflavin C17H20N4O6  (cytosol)
   MetaNetX MNXR99545

7. Iron (Fe+2) transport out via proton antiport (periplasm)
   Fe2+ [cytosol] + H+ [periplasm] -> Fe2+ [periplasm] + H+ [cytosol]
   Genes: k141_118_22 or k141_159_21
   Rhea 29439, 29440; MetaNetX MNXR99506

8. Iron (II) transport via ABC system (periplasm)
   ATP [cytosol] + Fe2+ [periplasm] + H2O [cytosol] -> ADP [cytosol] + Fe2+ [cytosol] + H+ [cytosol] + Phosphate [cytosol]
   Genes: k141_164_73 or (k141_137_3 and k141_6_13 and k141_6_14)
   MetaNetX MNXR99504

9. Ferroxidase, EC 1.16.3.1
   4 Fe2+ + 4 H+ + O2 -> 4 Iron (Fe3+) + 2 H2O  (cytosol)
   Genes: k141_174_5
   Rhea 11148, 11149; KEGG R00078; MetaNetX MNXR99561

10. Iron (II) transport in via proton symport (periplasm)
   Fe2+ [periplasm] + H+ [periplasm] -> Fe2+ [cytosol] + H+ [cytosol]
   Genes: k141_137_4 or k141_50_45
   Rhea 29579, 29580; MetaNetX MNXR99501

11. Ferroxidase, EC 1.16.3.1
   4 Fe2+ + 4 H+ + O2 -> 4 Iron (Fe3+) + 2 H2O  (periplasm)
   Genes: k141_110_17
   Rhea 11148, 11149; KEGG R00078; MetaNetX MNXR99561

12. Iron (III) transport via ABC system (periplasm to cytoplasm), EC 3.6.3.30
   ATP [cytosol] + Iron (Fe3+) [periplasm] + H2O [cytosol] -> ADP [cytosol] + Iron (Fe3+) [cytosol] + H+ [cytosol] + Phosphate [cytosol]
   Genes: k141_31_65
   Rhea 12332, 12333; MetaNetX MNXR99525

13. Enterochelin transport (secretion periplasm)
   Enterochelin [periplasm] + H+ [periplasm] -> Enterochelin [extracellular space] + H+ [cytosol]
   MetaNetX MNXR99548

14. Hydrogen sulfide oxidation
   Hydrogen sulfide + 2 O2 -> 2 H+ + Sulfate  (cytosol)
   Genes: none (spontaneous)
   MetaNetX MNXR100493

15. Mercury (Hg+2) ABC transporter (periplasm)
   ATP [cytosol] + H2O [cytosol] + Mercury charged 2 [cytosol] -> ADP [cytosol] + H+ [cytosol] + Mercury charged 2 [periplasm] + Phosphate [cytosol]
   Genes: k141_14_25 or k141_17_3
   MetaNetX MNXR100623

16. Mercury (Hg+2) transport out via proton antiport (periplasm)
   H+ [periplasm] + Mercury charged 2 [cytosol] -> H+ [cytosol] + Mercury charged 2 [periplasm]
   Genes: k141_118_22 or k141_159_21
   MetaNetX MNXR100624

17. Magnesium (Mg+2) ABC transporter (ubtake, periplasm), EC 3.6.3.2
   ATP [cytosol] + H2O [cytosol] + Magnesium [periplasm] -> ADP [cytosol] + H+ [cytosol] + Magnesium [cytosol] + Phosphate [cytosol]
   Genes: k141_164_41 or k141_22_39 or k141_91_7
   Rhea 10260, 10261; MetaNetX MNXR101505

18. Nitrious oxide transport (diffusion)
   Nitrous oxide [periplasm] <-> Nitrous oxide [cytosol]
   Genes: none (spontaneous)
   MetaNetX MNXR101797

19. Sodium transport out via proton antiport (cytoplasm to periplasm)
   H+ [periplasm] + Sodium [cytosol] -> H+ [cytosol] + Sodium [periplasm]
   Genes: k141_11_60 or k141_22_45
   Rhea 29419, 29420; MetaNetX MNXR101803

20. Ammonia reversible transport (periplasm)
   Ammonium [periplasm] <-> Ammonium [cytosol]
   Genes: none (spontaneous)
   Rhea 28747, 28748; MetaNetX MNXR101950

21. O2 transport via diffusion (periplasm)
   O2 [periplasm] <-> O2 [cytosol]
   Genes: none (spontaneous)
   MetaNetX MNXR102090

22. Phosphate transport via ABC system (uptake, periplasm), EC 3.6.3.27
   ATP [cytosol] + H2O [cytosol] + Phosphate [periplasm] -> ADP [cytosol] + H+ [cytosol] + 2 Phosphate [cytosol]
   Genes: k141_50_27 or (k141_50_24 and k141_50_27) or (k141_50_24 and k141_50_25 and k141_50_27) or (k141_14_9 and k141_50_24 and k141_50_26 and k141_50_27)
   Rhea 24440, 24441; MetaNetX MNXR102870

23. Salmochelin S4 Fe III transport via ABC system periplasm
   ATP [cytosol] + H2O [cytosol] + Salmochelin-S4-Fe-III [periplasm] -> ADP [cytosol] + H+ [cytosol] + Phosphate [cytosol] + Salmochelin-S4-Fe-III [cytosol]
   Genes: (k141_114_7 and k141_114_8) or (k141_114_6 and k141_114_7 and k141_114_8)
   MetaNetX MNXR104256

24. Salmochelin S4 Fe III reduction Fe III unloading
   Reduced riboflavin + 2 Salmochelin-S4-Fe-III -> 2 Fe2+ + 4 H+ + Riboflavin C17H20N4O6 + 2 Salmochelin-S4  (cytosol)
   MetaNetX MNXR104255

25. Salmochelin S4 transport secretion periplasm
   H+ [periplasm] + Salmochelin-S4 [periplasm] -> H+ [cytosol] + Salmochelin-S4 [extracellular space]
   MetaNetX MNXR104261

26. Selenite transport via diffusion, cytosol
   Selenite [extracellular space] <-> Selenite [cytosol]
   Rhea 34891, 34892; MetaNetX MNXR104325

27. Selenatenate transport via ABC system (periplasm)
   ATP [cytosol] + H2O [cytosol] + Selenate [periplasm] -> ADP [cytosol] + H+ [cytosol] + Phosphate [cytosol] + Selenate [cytosol]
   Genes: k141_116_55 or k141_31_13 or (k141_112_7 and k141_130_25 and k141_131_28)

28. SELt
   Selenate [extracellular space] <-> Selenate [cytosol]

29. Selenate transport via proton symport (periplasm)
   2 H+ [periplasm] + Selenate [periplasm] -> 2 H+ [cytosol] + Selenate [cytosol]
   Genes: k141_112_7 and k141_130_25 and k141_131_28
   MetaNetX MNXR104328

30. Selenite ABC transporter (periplasm)
   ATP [cytosol] + H2O [cytosol] + Selenite [periplasm] -> ADP [cytosol] + H+ [cytosol] + Phosphate [cytosol] + Selenite [cytosol]
   Genes: k141_112_7 and k141_130_25 and k141_131_28

31. Selenite transport via proton symport (periplasm)
   H+ [periplasm] + Selenite [periplasm] -> H+ [cytosol] + Selenite [cytosol]
   Genes: k141_112_7 and k141_130_25 and k141_131_28
   MetaNetX MNXR104445

32. Sulfate transport in via proton symport (periplasm to cytoplasm)
   H+ [periplasm] + Sulfate [periplasm] -> H+ [cytosol] + Sulfate [cytosol]
   Genes: k141_125_42
   Rhea 28574, 28575; MetaNetX MNXR104466

33. Sulfate transport via ABC system (periplasm), EC 3.6.3.25
   ATP [cytosol] + H2O [cytosol] + Sulfate [periplasm] -> ADP [cytosol] + H+ [cytosol] + Phosphate [cytosol] + Sulfate [cytosol]
   Genes: k141_116_55 or k141_125_56 or k141_82_16 or (k141_112_7 and k141_130_25) or (k141_112_7 and k141_131_28) or (k141_11_43 and k141_82_16) or (k141_131_27 and k141_164_76) or (k141_112_7 and k141_130_25 and k141_131_28)
   Rhea 10192, 10193; MetaNetX MNXR104655

34. Thiosulfate transport via ABC system (periplasm), EC 3.6.3.25
   ATP [cytosol] + H2O [cytosol] + Thiosulfate [periplasm] -> ADP [cytosol] + H+ [cytosol] + Phosphate [cytosol] + Thiosulfate [cytosol]
   Genes: k141_116_55 or k141_125_56 or (k141_112_7 and k141_130_25) or (k141_112_7 and k141_131_28) or (k141_112_7 and k141_130_25 and k141_131_28)
   Rhea 29871, 29872; MetaNetX MNXR104964

35. Cadmium (Cd+2) ABC transporter (periplasm), EC 3.6.3.3, 3.6.3.46
   ATP [cytosol] + Cadmium [cytosol] + H2O [cytosol] -> ADP [cytosol] + Cadmium [periplasm] + H+ [cytosol] + Phosphate [cytosol]
   Genes: k141_14_25 or k141_17_3
   Rhea 12132, 12133; MetaNetX MNXR96495

36. Cadmium (+2) transport in via permease (no H+)
   Cadmium [periplasm] -> Cadmium [cytosol]
   Rhea 28707, 28708; MetaNetX MNXR96499

37. Cadmium (Cd+2) transport out via proton antiport (periplasm)
   Cadmium [cytosol] + H+ [periplasm] -> Cadmium [periplasm] + H+ [cytosol]
   Genes: k141_118_22 or k141_159_21
   Rhea 28739, 28740; MetaNetX MNXR96497

38. Chloride transport out via proton antiport (2:1) (periplasm)
   2 Chloride [cytosol] + H+ [periplasm] -> 2 Chloride [periplasm] + H+ [cytosol]
   Genes: k141_154_18
   Rhea 29567, 29568; MetaNetX MNXR96796

39. Chloride ion transport in via diffusion (periplasm)
   Chloride [periplasm] -> Chloride [cytosol]

40. Cobalt (Co+2) ABC transporter (periplasm)
   ATP [cytosol] + Co2+ [cytosol] + H2O [cytosol] -> ADP [cytosol] + Co2+ [periplasm] + H+ [cytosol] + Phosphate [cytosol]
   Genes: k141_14_25 or k141_17_3 or k141_198_27 or (k141_190_30 and k141_190_32 and k141_31_52)
   Rhea 32779, 32780; MetaNetX MNXR96819

41. Cobalt II transport via ABC system periplasm I
   ATP [cytosol] + Co2+ [periplasm] + H2O [cytosol] -> ADP [cytosol] + Co2+ [cytosol] + H+ [cytosol] + Phosphate [cytosol]
   Genes: k141_190_31 or k141_200_8 or (k141_190_30 and k141_190_32 and k141_31_52)
   Rhea 32779, 32780; MetaNetX MNXR96862

42. Cobalt (Co+2) transport out via proton antiport (periplasm)
   Co2+ [cytosol] + H+ [periplasm] -> Co2+ [periplasm] + H+ [cytosol]
   Genes: k141_118_22 or k141_159_21
   MetaNetX MNXR96820

43. Potassium ABC transporter (periplasm), EC 3.6.3.10, 3.6.3.12
   ATP [cytosol] + H2O [cytosol] + Potassium [periplasm] -> ADP [cytosol] + H+ [cytosol] + Potassium [cytosol] + Phosphate [cytosol]
   Genes: k141_31_102
   Rhea 16777, 16778; MetaNetX MNXR100657

44. Potassium transport out via proton antiport (periplasm)
   H+ [periplasm] + Potassium [cytosol] -> H+ [cytosol] + Potassium [periplasm]
   Genes: k141_11_60
   Rhea 29467, 29468; MetaNetX MNXR100939

45. Potassium transport in via proton symport (periplasm)
   H+ [periplasm] + Potassium [periplasm] -> H+ [cytosol] + Potassium [cytosol]
   Genes: k141_116_33 or k141_72_40
   Rhea 28490, 28491; MetaNetX MNXR100951

46. Manganese (Mn+2) transport out via proton antiport (periplasm)
   H+ [periplasm] + Manganese [cytosol] -> H+ [cytosol] + Manganese [periplasm]
   Genes: k141_118_22 or k141_159_21
   MetaNetX MNXR101669

47. Manganese Mn2 transport via ABC system periplasm, EC 3.6.3.35
   ATP [cytosol] + H2O [cytosol] + Manganese [periplasm] -> ADP [cytosol] + H+ [cytosol] + Manganese [cytosol] + Phosphate [cytosol]
   Genes: (k141_52_17 and k141_52_18) or (k141_137_1 and k141_137_3 and k141_6_14) or (k141_137_2 and k141_137_3 and k141_6_13) or (k141_137_3 and k141_6_13 and k141_6_14) or (k141_52_16 and k141_52_17 and k141_52_18)
   Rhea 17365, 17366; MetaNetX MNXR101680

48. Nickle (Ni+2) ABC transporter (periplasm), EC 3.6.3.24
   ATP [cytosol] + H2O [cytosol] + Nickel [cytosol] -> ADP [cytosol] + H+ [cytosol] + Nickel [periplasm] + Phosphate [cytosol]
   Genes: k141_14_25 or k141_17_3
   Rhea 15557, 15558; MetaNetX MNXR101955

49. Nickel transport via ABC system (uptake, periplasm), EC 3.6.3.24
   ATP [cytosol] + H2O [cytosol] + Nickel [periplasm] -> ADP [cytosol] + H+ [cytosol] + Nickel [cytosol] + Phosphate [cytosol]
   Genes: k141_190_30 or k141_190_43 or k141_22_39 or k141_34_11 or (k141_131_34 and k141_190_43 and k141_34_11) or (k141_190_30 and k141_190_32 and k141_31_52)
   Rhea 15557, 15558; MetaNetX MNXR101959

50. Nickle (Ni+2) transport out via proton antiport (periplasm)
   H+ [periplasm] + Nickel [cytosol] -> H+ [cytosol] + Nickel [periplasm]
   Genes: k141_118_22 or k141_159_21
   MetaNetX MNXR101956

51. Zinc (Zn+2) ABC transporter, efflux (periplasm), EC 3.6.3.5
   ATP [cytosol] + H2O [cytosol] + Zinc [cytosol] -> ADP [cytosol] + H+ [cytosol] + Phosphate [cytosol] + Zinc [periplasm]
   Genes: k141_14_25 or k141_17_3 or k141_198_27
   Rhea 20621, 20622; MetaNetX MNXR105277

52. Zinc (Zn+2) transport via ABC system (periplasm), EC 3.6.3.5
   ATP [cytosol] + H2O [cytosol] + Zinc [periplasm] -> ADP [cytosol] + H+ [cytosol] + Phosphate [cytosol] + Zinc [cytosol]
   Genes: k141_52_18 or (k141_137_3 and k141_52_18) or (k141_137_3 and k141_6_14) or (k141_164_65 and k141_52_18) or (k141_52_17 and k141_52_18) or (k141_52_18 and k141_6_15) or (k141_52_16 and k141_52_17 and k141_52_18)
   Rhea 29795, 29796; MetaNetX MNXR105281

53. Zinc (Zn+2) transport out via proton antiport (periplasm)
   H+ [periplasm] + Zinc [cytosol] -> H+ [cytosol] + Zinc [periplasm]
   Genes: k141_118_22 or k141_159_21
   Rhea 28839, 28840; MetaNetX MNXR105278